# De Novo Triacylglycerol Biosynthesis TG(20:4(5Z,8Z,11Z,14Z)/18:2(9Z,12Z)/20:4(8Z,11Z,14Z,17Z)) (SMP0024867, PW025742)

Organism: Homo sapiens
Category: Metabolic

## Summary
A triglyceride (TG, triacylglycerol, TAG, or triacylglyceride) is an ester derived from glycerol and three fatty acids. Triglycerides are the main constituents of body fat in humans and other animals, as well as vegetable fat. They are also present in the blood to enable the bidirectional transference of adipose fat and blood glucose from the liver, and are a major component of human skin oils. (Wikipedia) De novo biosynthesis of triglycerides is also known as the phosphatidic acid pathway, and it is mainly associated with the liver and adipose tissue. All membrane-localized enzymes are coloured dark green in the image. First, dihydroxyacetone phosphate (or glycerone phosphate) from glycolysis is used by the cytosolic enzyme glycerol-3-phosphate dehydrogenase [NAD(+)] to synthesize sn-glycerol 3-phosphate. Second, the mitochondrial outer membrane enzyme glycerol-3-phosphate acyltransferase esterifies an acyl-group to the sn-1 position of sn-glycerol 3-phosphate to form 1-acyl-sn-glycerol 3-phosphate (lysophosphatidic acid or LPA). The next three steps are localized to the endoplasmic reticulum membrane. The enzyme 1-acyl-sn-glycerol-3-phosphate acyltransferase converts LPA into phosphatidic acid (1,2-diacyl-sn-glycerol 3-phosphate) by esterifying an acyl-group to the sn-2 position of the glycerol backbone. Next, magnesium-dependent phosphatidate phosphatase catalyzes the conversion of phosphatidic acid into diacylglycerol. Last, the enzyme diacylglycerol O-acyltransferase synthesizes triacylglycerol from diacylglycerol and a fatty acyl-CoA.

## Steps
1. NADH + Dihydroxyacetone phosphate + Hydrogen Ion => NAD + Glycerol 3-phosphate; catalysed by Glycerol-3-phosphate dehydrogenase [NAD(+)], cytoplasmic (GPD1)
2. Arachidonyl-CoA + Glycerol 3-phosphate => Coenzyme A + LPA(20:4(5Z,8Z,11Z,14Z)/0:0); catalysed by Glycerol-3-phosphate acyltransferase 1, mitochondrial (GPAM)
3. Linoleoyl-CoA + LPA(20:4(5Z,8Z,11Z,14Z)/0:0) => Coenzyme A + PA(20:4(5Z,8Z,11Z,14Z)/18:2(9Z,12Z)); catalysed by 1-acyl-sn-glycerol-3-phosphate acyltransferase alpha (AGPAT1)
4. PA(20:4(5Z,8Z,11Z,14Z)/18:2(9Z,12Z)) + Water => DG(20:4(5Z,8Z,11Z,14Z)/18:2(9Z,12Z)/0:0) + Phosphate; catalysed by Phosphatidate phosphatase LPIN1 (LPIN1)
5. DG(20:4(5Z,8Z,11Z,14Z)/18:2(9Z,12Z)/0:0) + Eicosatetraenoyl-CoA => Coenzyme A + TG(20:4(5Z,8Z,11Z,14Z)/18:2(9Z,12Z)/20:4(8Z,11Z,14Z,17Z)); catalysed by Diacylglycerol O-acyltransferase 1 (DGAT1)

## Linked pathways
Glycolysis via Dihydroxyacetone phosphate

## Proteins
Glycerol-3-phosphate acyltransferase 1, mitochondrial (GPAM, Q9HCL2); Glycerol-3-phosphate dehydrogenase [NAD(+)], cytoplasmic (GPD1, P21695); 1-acyl-sn-glycerol-3-phosphate acyltransferase alpha (AGPAT1, Q99943); Diacylglycerol O-acyltransferase 1 (DGAT1, O75907); Phosphatidate phosphatase LPIN1 (LPIN1, Q14693)

## Metabolites
Arachidonyl-CoA; Coenzyme A; DG(20:4(5Z,8Z,11Z,14Z)/18:2(9Z,12Z)/0:0); Dihydroxyacetone phosphate; Eicosatetraenoyl-CoA; Glycerol 3-phosphate; Hydrogen Ion; LPA(20:4(5Z,8Z,11Z,14Z)/0:0); Linoleoyl-CoA; NAD; NADH; PA(20:4(5Z,8Z,11Z,14Z)/18:2(9Z,12Z)); Phosphate; TG(20:4(5Z,8Z,11Z,14Z)/18:2(9Z,12Z)/20:4(8Z,11Z,14Z,17Z)); Water

## References
PMID 18238778, PMID 21873652, PMID 16214399, PMID 8944226, PMID 24549054, PMID 7772607, PMID 14702039, PMID 17974005